One subsystem of Gut microbiome atlas model msp_1045, a genome-scale metabolic model of Prevotella sp. CAG:1320 (metagenomic species pangenome msp_1045): 20 reactions.
The model file names no subsystems; reactions are grouped by the subsystem or pathway that their identifiers have in BiGG, VMH, KEGG or MetaCyc, so a group may be only a fragment of its pathway.

1. L-Arginine carboxy-lyase, EC 4.1.1.19
   L-Arginine + H+ → CO2 + Agmatine  (cytosol)

2. Agmatine amidinohydrolase, EC 3.5.3.11
   H2O + Agmatine → Urea + Putrescine  (cytosol)

3. Acetyl-CoA:alkane-alpha,omega-diamine N-acetyltransferase, EC 2.3.1.57
   Acetyl-CoA + Putrescine → CoA + H+ + N-Acetylputrescine  (cytosol)

4. putrescine:2-oxoglutarate aminotransferase, EC 2.6.1.29, 2.6.1.82
   2-Oxoglutarate + Putrescine ⇌ L-Glutamate + 4-Aminobutanal  (cytosol)

5. ATP:L-glutamate 5-phosphotransferase, EC 2.7.2.11
   ATP + L-Glutamate + H+ ⇌ ADP + L-Glutamyl 5-phosphate  (cytosol)

6. L-Glutamate-5-semialdehyde:NADP+ 5-oxidoreductase (phosphorylationg), EC 1.2.1.41
   NADP + Phosphate + L-Glutamate5-semialdehyde ⇌ NADPH + L-Glutamyl 5-phosphate  (cytosol)

7. N2-Acetyl-L-ornithine:2-oxoglutarate aminotransferase, EC 2.6.1.11
   2-Oxoglutarate + N-Acetylornithine ⇌ L-Glutamate + 2-Acetamido-5-oxopentanoate  (cytosol)

8. N-Acetyl-L-glutamate-5-semialdehyde:NADP+ 5-oxidoreductase, EC 1.2.1.38
   NADP + Phosphate + 2-Acetamido-5-oxopentanoate ⇌ NADPH + n-acetylglutamyl-phosphate  (cytosol)

9. ATP:N-acetyl-L-glutamate 5-phosphotransferase, EC 2.7.2.8
   ATP + H+ + N-Acetyl-L-glutamate ⇌ ADP + n-acetylglutamyl-phosphate  (cytosol)

10. 4-aminobutanal:NAD+ 1-oxidoreductase, EC 1.2.1.19, 1.2.1.3
   H2O + NAD + 4-Aminobutanal → NADH + 2 H+ + GABA  (cytosol)

11. Agmatine iminohydrolase, EC 3.5.3.12
   H2O + Agmatine → NH3 + N-Carbamoylputrescine  (cytosol)

12. N-Carbamoylputrescine amidohydrolase, EC 3.5.1.53
   H2O + 2 H+ + N-Carbamoylputrescine → CO2 + NH3 + Putrescine  (cytosol)

13. N2-Acetyl-L-ornithine amidohydrolase, EC 3.5.1.14, 3.5.1.16
   H2O + N-Acetylornithine → Acetate + Ornithine  (cytosol)

14. Carbamoyl-phosphate:L-ornithine carbamoyltransferase, EC 2.1.3.3
   Ornithine + Carbamoylphosphate → Phosphate + 2 H+ + Citrulline  (cytosol)

15. L-Proline:NAD+ 5-oxidoreductase, EC 1.5.1.2
   NAD + L-Proline ⇌ NADH + H+ + 1-Pyrroline-5-carboxylate  (cytosol)

16. L-Proline:NADP+ 5-oxidoreductase, EC 1.5.1.2
   NADP + L-Proline ⇌ NADPH + H+ + 1-Pyrroline-5-carboxylate  (cytosol)

17. 4-Guanidinobutanamide amidohydrolase, EC 3.5.1.4
   H2O + 4-Guanidinobutanamide → NH3 + 4-Guanidinobutanoate  (cytosol)

18. trans-4-Hydroxy-L-proline:NAD+ 5-oxidoreductase, EC 1.5.1.2, 1.5.1.12
   NAD + trans-4-Hydroxy-L-proline ⇌ NADH + H+ + 3-Hydroxy-L-1-pyrroline-5-carboxylate  (cytosol)

19. trans-4-Hydroxy-L-proline:NADP+ 5-oxidoreductase, EC 1.5.1.2, 1.5.1.12
   NADP + trans-4-Hydroxy-L-proline ⇌ NADPH + H+ + 3-Hydroxy-L-1-pyrroline-5-carboxylate  (cytosol)

20. carbamoyl-phosphate:N2-succinyl-L-ornithine carbamoyltransferase, EC 2.1.3.11
   Carbamoylphosphate + N2-Succinyl-L-ornithine ⇌ Phosphate + N-Succinyl-L-citrulline  (cytosol)

Subsystem: Arginine and proline metabolism